One subsystem of AGORA2 Escherichia coli 10 0821, a genome-scale metabolic model of Escherichia coli 10 0821, version 2.01: 30 reactions and 34 genes.

reaction | equation | compartment | EC | gene rule | PMID
3-deoxy-D-manno-octulosonic-acid 8-phosphate synthease, reversible | D-Arabinose 5-phosphate + H2O + Phosphoenolpyruvate <-> 3-Deoxy-D-manno-octulosonate 8-phosphate + phosphate | cytosol | 2.5.1.55 | BD73_RS15450 | -
3-deoxy-manno-octulosonate-8-phosphatase | H2O + 3-Deoxy-D-manno-octulosonate 8-phosphate -> 3-Deoxy-D-manno-2-octulosonate + phosphate | cytosol | 3.1.3.45 | BD73_RS05695 | -
3-deoxy-manno-octulosonate cytidylyltransferase | CTP + 3-Deoxy-D-manno-2-octulosonate -> CMP-3-deoxy-D-manno-octulosonate + Diphosphate | cytosol | 2.7.7.38 | (WP_000011613.1 or BD73_RS17720) or (BD73_RS14430 or BD73_RS21670 or WP_000890958.1 or WP_000922446.1) | -
3-deoxy-D-manno-octulosonic acid transferase | CMP-3-deoxy-D-manno-octulosonate + KDO-lipid IV(A) <-> CMP + H+ + KDO(2)-lipid IV(A) | cytosol | 2.4.99.13 | - | -
Endotoxin Synthesis (lauroyl transferase) | Dodecanoyl-ACP (n-C12:0ACP) + KDO(2)-lipid IV(A) -> acyl carrier protein + KDO(2)-lipid IV(A) with laurate | cytosol | 2.3.1.- | BD73_RS02375 or BD73_RS16345 or BD73_RS09545 or BD73_RS12235 | -
Endotoxin Synthesis (myristoyl transferase) | KDO(2)-lipid IV(A) with laurate + Myristoyl-ACP (n-C14:0ACP) -> acyl carrier protein + KDO(2)-lipid (A) | cytosol | 2.3.1.- | WP_000448391.1 | -
heptosyltransferase I (LPS core synthesis) | ADP-L-glycero-D-manno-heptose + KDO(2)-lipid (A) -> ADP + H+ + heptosyl-kdo2-lipidA | cytosol | 2.4.1.- | BD73_RS04210 | -
heptosyltransferase II (LPS core synthesis) | ADP-L-glycero-D-manno-heptose + heptosyl-kdo2-lipidA -> ADP + H+ + heptosyl-heptosyl-kdo2-lipidA | cytosol | 2.4.1.- | BD73_RS04215 | -
LPS heptose kinase I (LPS core synthesis) | ATP + heptosyl-heptosyl-kdo2-lipidA -> ADP + H+ + phospho-heptosyl-heptosyl-kdo2-lipidA | cytosol | 2.7.1.166 | BD73_RS04185 | -
heptosyltransferase III (LPS core synthesis) | ADP-L-glycero-D-manno-heptose + phospho-heptosyl-heptosyl-kdo2-lipidA -> ADP + H+ + heptosyl-phospho-heptosyl-heptosyl-kdo2-lipidA | cytosol | 2.4.1.- | BD73_RS04175 | -
LPS heptose kinase II (LPS core synthesis) | ATP + heptosyl-phospho-heptosyl-heptosyl-kdo2-lipidA -> ADP + H+ + phospho-heptosyl-phospho-heptosyl-heptosyl-kdo2-lipidA | cytosol | 2.7.1.167 | BD73_RS0125830 | -
3-deoxy-D-manno-octulosonic acid transferase III (LPS core biosynthesis) | CMP-3-deoxy-D-manno-octulosonate + phospho-heptosyl-phospho-heptosyl-heptosyl-kdo2-lipidA -> CMP + H+ + kdo-phospho-heptosyl-phospho-heptosyl-heptosyl-kdo2-lipidA | cytosol | 2.4.99.12 | - | -
rhamnosyltransferase I (LPS core biosynthesis) | dTDP-L-rhamnose + kdo-phospho-heptosyl-phospho-heptosyl-heptosyl-kdo2-lipidA -> dTDP + H+ + inner core oligosaccharide lipid A (E coli) | cytosol | 2.4.1.- | - | -
glucosyltransferase I (LPS core synthesis) | inner core oligosaccharide lipid A (E coli) + UDPglucose -> glucosyl-inner core oligosaccharide lipid A + H+ + UDP | cytosol | 2.4.1.- | BD73_RS04180 | -
galactosyltransferase I (LPS core synthesis) | glucosyl-inner core oligosaccharide lipid A + UDPglucose -> galactosyl-glucosyl-inner core oligosaccharide lipid A + H+ + UDP | cytosol | 2.4.1.- | - | -
glucosyltransferase II (LPS core synthesis) | galactosyl-glucosyl-inner core oligosaccharide lipid A + UDPglucose -> glucosyl-galactosyl-glucosyl-inner core oligosaccharide lipid A + H+ + UDP | cytosol | 2.4.1.- | BD73_RS04190 | -
glucosyltransferase III (LPS core synthesis) | glucosyl-galactosyl-glucosyl-inner core oligosaccharide lipid A + UDPglucose -> glucosyl-glucosyl-galactosyl-glucosyl-inner core oligosaccharide lipid A + H+ + UDP | cytosol | 2.4.1.- | - | -
heptosyltransferase IV (LPS core synthesis) | ADP-L-glycero-D-manno-heptose + glucosyl-glucosyl-galactosyl-glucosyl-inner core oligosaccharide lipid A -> ADP + core oligosaccharide lipid A + H+ | cytosol | 2.4.1.56 | BD73_RS04200 | -
3-deoxy-D-manno-octulosonic acid transferase | CMP-3-deoxy-D-manno-octulosonate + 2,3,23-Tetrakis(beta-hydroxymyristoyl)-D-glucosaminyl-1,6-beta-D-glucosamine 1,4-bisphosphate -> CMP + H+ + KDO-lipid IV(A) | cytosol | 2.4.99.12 | - | -
sedoheptulose 7-phosphate isomerase (reversible) | Sedoheptulose 7-phosphate <-> D-Glycero-D-manno-heptose 7-phosphate | cytosol | 5.3.1.- | - | -
D-glycero-D-manno-heptose 7-phosphate kinase | ATP + D-Glycero-D-manno-heptose 7-phosphate -> ADP + D-Glycero-D-manno-heptose 1,7-bisphosphate + H+ | cytosol | 2.7.1.167, 2.7.7.70 | - | -
D-glycero-D-manno-heptose 1,7-bisphosphate phosphatase | D-Glycero-D-manno-heptose 1,7-bisphosphate + H2O -> D-Glycero-D-manno-heptose 1-phosphate + phosphate | cytosol | 3.1.3.82, 3.1.3.83 | BD73_RS21545 or WP_001302045.1 | -
D-glycero-D-manno-hepose 1-phosphate adenyltransferase | ATP + D-Glycero-D-manno-heptose 1-phosphate + H+ -> ADP-D-glycero-D-manno-heptose + Diphosphate | cytosol | 2.7.1.167, 2.7.7.70 | - | -
ADP-D-glycero-D-manno-heptose epimerase | ADP-D-glycero-D-manno-heptose -> ADP-L-glycero-D-manno-heptose | cytosol | 5.1.3.20 | BD73_RS04220 or (WP_001301833.1 or WP_000017537.1) | -
dTDP-4-dehydrorhamnose reductase, reversible | dTDP-4-dehydro-6-deoxy-L-mannose(2-) + H+ + NADPH <-> dTDP-L-rhamnose + NADP+ | cytosol | 1.1.1.133 | - | -
UDP-3-O-acetylglucosamine deacetylase | H2O + UDP-3-O-(3-hydroxytetradecanoyl)-N-acetylglucosamine -> Acetate + UDP-3-O-(3-hydroxytetradecanoyl)-D-glucosamine | cytosol | 3.5.1.108 | WP_000595482.1 or BD73_RS22040 | -
UDP-3-O-(3-hydroxymyristoyl)glucosamine acyltransferase | (R)-3-Hydroxytetradecanoyl-[acyl-carrier protein] + UDP-3-O-(3-hydroxytetradecanoyl)-D-glucosamine -> acyl carrier protein + H+ + UDP-2,3-bis(3-hydroxytetradecanoyl)glucosamine | cytosol | 2.3.1.191 | BD73_RS21650 | -
Lipid A disaccaride synthase | 2,3-Bis(3-hydroxytetradecanoyl)-beta-D-glucosaminyl 1-phosphate + UDP-2,3-bis(3-hydroxytetradecanoyl)glucosamine -> H+ + Lipid A Disaccharide + UDP | cytosol | 2.4.1.182 | BD73_RS21635 or WP_000139661.1 | -
Tetraacyldisaccharide 4kinase | ATP + Lipid A Disaccharide -> ADP + H+ + 2,3,23-Tetrakis(beta-hydroxymyristoyl)-D-glucosaminyl-1,6-beta-D-glucosamine 1,4-bisphosphate | cytosol | 2.7.1.130 | BD73_RS17735 or WP_000570541.1 | -
UDP-sugar hydrolase | H2O + UDP-2,3-bis(3-hydroxytetradecanoyl)glucosamine -> 2 H+ + 2,3-Bis(3-hydroxytetradecanoyl)-beta-D-glucosaminyl 1-phosphate + UMP | cytosol | 3.6.1.45 | BD73_RS19695 | -

Subsystem: Lipopolysaccharide biosynthesis